A KEGG organism pathway
Organism: Gluconacetobacter diazotrophicus PA1 5 (Brazil) (Prokaryotes > Bacteria > Alphaproteobacteria > Gluconacetobacter) (part 4 of 7)
Projected from a reference pathway through KEGG orthologs, so not all of it need apply to this organism.

## Reaction sequence 54 (genes listed for only part of it)
(8) Isopentenyl diphosphate <=> Dimethylallyl diphosphate. Reaction R01123. No gene is listed for this step.

## Reaction sequence 55
(1) L-Glutamine <=> Carbamoyl phosphate. 2 ATP + L-Glutamine + HCO3- + H2O <=> 2 ADP + Orthophosphate + L-Glutamate + Carbamoyl phosphate (R00575, EC 6.3.5.5). Catalysed by carbamoyl-phosphate synthase large subunit: carB (GDI3339); carbamoyl-phosphate synthase small subunit: carA (GDI3338).
(2) Carbamoyl phosphate <=> N-Carbamoyl-L-aspartate. Carbamoyl phosphate + L-Aspartate <=> Orthophosphate + N-Carbamoyl-L-aspartate (R01397, EC 2.1.3.2). Catalysed by aspartate carbamoyltransferase catalytic subunit: pyrB (GDI0049).
(3) N-Carbamoyl-L-aspartate <=> (S)-Dihydroorotate. (S)-Dihydroorotate + H2O <=> N-Carbamoyl-L-aspartate (R01993, EC 3.5.2.3). Catalysed by dihydroorotase: pyrC (GDI0048), GDI3263.
(4) (S)-Dihydroorotate <=> Orotate. (S)-Dihydroorotate + Quinone <=> Orotate + Hydroquinone (R01868, EC 1.3.5.2). Catalysed by dihydroorotate dehydrogenase: pyrD (GDI0862).
(5) Orotate + 5-Phospho-alpha-D-ribose 1-diphosphate <=> Orotidine 5'-phosphate. Orotidine 5'-phosphate + Diphosphate <=> Orotate + 5-Phospho-alpha-D-ribose 1-diphosphate (R01870, EC 2.4.2.10). Catalysed by orotate phosphoribosyltransferase: pyrE (GDI1828).
(6) Orotidine 5'-phosphate <=> UMP. Orotidine 5'-phosphate <=> UMP + CO2 (R00965, EC 4.1.1.23). Catalysed by orotidine-5'-phosphate decarboxylase: pyrF (GDI1329).

## Reaction sequence 56 (genes listed for only part of it)
(1) L-Glutamyl-tRNA(Glu) <=> (S)-4-Amino-5-oxopentanoate. Reaction R04109. No gene is listed for this step.
(2) (S)-4-Amino-5-oxopentanoate <=> 5-Aminolevulinate. Reaction R02272. No gene is listed for this step.
(3) 5-Aminolevulinate <=> Porphobilinogen. Reaction R00036 (hemB), as in step 4 of reaction sequence 52.
(4) Porphobilinogen <=> Hydroxymethylbilane. Reaction R00084 (hemC), as in step 5 of reaction sequence 52.
(5) Hydroxymethylbilane <=> Uroporphyrinogen III. Reaction R03165 (GDI2069), as in step 6 of reaction sequence 52.
(6) Uroporphyrinogen III <=> Precorrin 2. 2 S-Adenosyl-L-methionine + Uroporphyrinogen III <=> 2 S-Adenosyl-L-homocysteine + Precorrin 2 (R03194, EC 2.1.1.107). Catalysed by uroporphyrin-III C-methyltransferase / precorrin-2 dehydrogenase / sirohydrochlorin ferrochelatase: cysG (GDI0165).
(7) Precorrin 2 <=> Sirohydrochlorin. Precorrin 2 + NAD+ <=> Sirohydrochlorin + NADH + H+ (R03947, EC 1.3.1.76). Catalysed by uroporphyrin-III C-methyltransferase / precorrin-2 dehydrogenase / sirohydrochlorin ferrochelatase: cysG.
(8) Sirohydrochlorin <=> Siroheme. Siroheme + 2 H+ <=> Fe2+ + Sirohydrochlorin (R02864, EC 4.99.1.4). Catalysed by uroporphyrin-III C-methyltransferase / precorrin-2 dehydrogenase / sirohydrochlorin ferrochelatase: cysG.

## Reaction sequence 57 (genes listed for only part of it)
(1) Sulfur-carrier protein <=> Adenylyl-[sulfur-carrier protein]. Reaction R07459. No gene is listed for this step.
(2) Adenylyl-[sulfur-carrier protein] <=> Thiocarboxy-[sulfur-carrier protein]. Reaction R07461. No gene is listed for this step.
(3) New starting compound: Glycine <=> Iminoglycine. Glycine + Oxygen <=> Iminoglycine + Hydrogen peroxide (R07463, EC 1.4.3.19). Catalysed by glycine oxidase: thiO (GDI1779).
(4) 1-Deoxy-D-xylulose 5-phosphate + Iminoglycine + Thiocarboxy-[sulfur-carrier protein] <=> 2-[(2R,5Z)-2-Carboxy-4-methylthiazol-5(2H)-ylidene]ethyl phosphate. 1-Deoxy-D-xylulose 5-phosphate + Iminoglycine + Thiocarboxy-[sulfur-carrier protein] <=> 2-[(2R,5Z)-2-Carboxy-4-methylthiazol-5(2H)-ylidene]ethyl phosphate + Sulfur-carrier protein + 2 H2O (R10247, EC 2.8.1.10). Catalysed by thiazole synthase: thiG (GDI1781).
(5) 2-[(2R,5Z)-2-Carboxy-4-methylthiazol-5(2H)-ylidene]ethyl phosphate <=> 2-(2-Carboxy-4-methylthiazol-5-yl)ethyl phosphate. Reaction R09977. No gene is listed for this step.
(6) New starting compound: Aminoimidazole ribotide <=> 4-Amino-2-methyl-5-(phosphooxymethyl)pyrimidine. Aminoimidazole ribotide + S-Adenosyl-L-methionine <=> 4-Amino-2-methyl-5-(phosphooxymethyl)pyrimidine + 5'-Deoxyadenosine + L-Methionine + Formate + CO (R03472, EC 4.1.99.17). Catalysed by phosphomethylpyrimidine synthase: thiC (GDI0613).
(7) 4-Amino-2-methyl-5-(phosphooxymethyl)pyrimidine <=> 4-Amino-5-hydroxymethyl-2-methylpyrimidine diphosphate. ATP + 4-Amino-2-methyl-5-(phosphooxymethyl)pyrimidine <=> ADP + 4-Amino-5-hydroxymethyl-2-methylpyrimidine diphosphate (R04509, EC 2.7.4.7). Catalysed by hydroxymethylpyrimidine/phosphomethylpyrimidine kinase: thiED (GDI0813).
(8) 4-Amino-5-hydroxymethyl-2-methylpyrimidine diphosphate + 2-(2-Carboxy-4-methylthiazol-5-yl)ethyl phosphate <=> Thiamin monophosphate. 4-Amino-5-hydroxymethyl-2-methylpyrimidine diphosphate + 2-(2-Carboxy-4-methylthiazol-5-yl)ethyl phosphate <=> Thiamin monophosphate + Diphosphate + CO2 (R10712, EC 2.5.1.3). Catalysed by thiamine-phosphate pyrophosphorylase: thiE (GDI0512), thiE (GDI1782).
(9) Thiamin monophosphate <=> Thiamin diphosphate. ATP + Thiamin monophosphate <=> ADP + Thiamin diphosphate (R00617, EC 2.7.4.16). Catalysed by thiamine-monophosphate kinase: thiL (GDI1757).

## Reaction sequence 58 (genes listed for only part of it)
(1) Acetyl-CoA + Oxaloacetate <=> Citrate. Reaction R00351 (GDI1830), as in step 1 of reaction sequence 2.
(2) Citrate <=> cis-Aconitate. Reaction R01325 (acnA), as in step 2 of reaction sequence 2.
(3) cis-Aconitate <=> Isocitrate. Reaction R01900 (acnA), as in step 2 of reaction sequence 2.
(4) Isocitrate <=> Glyoxylate. Isocitrate <=> Succinate + Glyoxylate (R00479, EC 4.1.3.1). Catalysed by isocitrate/methylisocitrate lyase: aceA (GDI2449).
(5) Acetyl-CoA + Glyoxylate <=> (S)-Malate. (S)-Malate + CoA <=> Acetyl-CoA + H2O + Glyoxylate (R00472, EC 2.3.3.9). Catalysed by malate synthase: glcB (GDI2450).
(6) (S)-Malate <=> Oxaloacetate. Reaction R00342. No gene is listed for this step.

## Reaction sequence 59 (genes listed for only part of it)
(1) Chorismate <=> 4-Hydroxybenzoate. Reaction R01302. No gene is listed for this step.
(2) 4-Hydroxybenzoate + all-trans-Polyprenyl diphosphate <=> 4-Hydroxy-3-polyprenylbenzoate. all-trans-Polyprenyl diphosphate + 4-Hydroxybenzoate <=> 4-Hydroxy-3-polyprenylbenzoate + Diphosphate (R05000, EC 2.5.1.39). Catalysed by 4-hydroxybenzoate polyprenyltransferase: GDI3252.
(3) 4-Hydroxy-3-polyprenylbenzoate <=> 2-Polyprenylphenol. Reaction R04985. No gene is listed for this step.
(4) 2-Polyprenylphenol <=> 2-Polyprenyl-6-hydroxyphenol. Reaction R08768. No gene is listed for this step.
(5) 2-Polyprenyl-6-hydroxyphenol <=> 2-Polyprenyl-6-methoxyphenol. 2-Polyprenyl-6-hydroxyphenol + S-Adenosyl-L-methionine <=> 2-Polyprenyl-6-methoxyphenol + S-Adenosyl-L-homocysteine (R08769, EC 2.1.1.222). Catalysed by 2-polyprenyl-6-hydroxyphenyl methylase / 3-demethylubiquinone-9 3-methyltransferase: ubiG (GDI1908).
(6) 2-Polyprenyl-6-methoxyphenol <=> 2-Methoxy-6-all-trans-polyprenyl-1,4-benzoquinol. 2-Polyprenyl-6-methoxyphenol + Oxygen <=> 2-Methoxy-6-all-trans-polyprenyl-1,4-benzoquinol + H2O (R12658, EC 1.14.13.-). Catalysed by 2-octaprenyl-6-methoxyphenol hydroxylase: ubiH (GDI2350).
(7) 2-Methoxy-6-all-trans-polyprenyl-1,4-benzoquinol <=> 5-Methoxy-2-methyl-3-(all-trans-polyprenyl)benzene-1,4-diol. S-Adenosyl-L-methionine + 2-Methoxy-6-all-trans-polyprenyl-1,4-benzoquinol <=> S-Adenosyl-L-homocysteine + 5-Methoxy-2-methyl-3-(all-trans-polyprenyl)benzene-1,4-diol (R09737, EC 2.1.1.201). Catalysed by demethylmenaquinone methyltransferase / 2-methoxy-6-polyprenyl-1,4-benzoquinol methylase: ubiE (GDI1768).
(8) 5-Methoxy-2-methyl-3-(all-trans-polyprenyl)benzene-1,4-diol <=> 3-Demethylubiquinol. Reaction R12067. No gene is listed for this step.
(9) 3-Demethylubiquinol <=> Ubiquinol. S-Adenosyl-L-methionine + 3-Demethylubiquinol <=> S-Adenosyl-L-homocysteine + Ubiquinol (R12657, EC 2.1.1.64). Catalysed by 2-polyprenyl-6-hydroxyphenyl methylase / 3-demethylubiquinone-9 3-methyltransferase: ubiG.

## Reaction sequence 60 (genes listed for only part of it)
(1) D-Erythrose 4-phosphate <=> 4-Phospho-D-erythronate. Reaction R01825. No gene is listed for this step.
(2) 4-Phospho-D-erythronate <=> 2-Oxo-3-hydroxy-4-phosphobutanoate. Reaction R04210. No gene is listed for this step.
(3) 2-Oxo-3-hydroxy-4-phosphobutanoate <=> O-Phospho-4-hydroxy-L-threonine. O-Phospho-4-hydroxy-L-threonine + 2-Oxoglutarate <=> 2-Oxo-3-hydroxy-4-phosphobutanoate + L-Glutamate (R05085, EC 2.6.1.52). Catalysed by phosphoserine aminotransferase: GDI2257.
(4) O-Phospho-4-hydroxy-L-threonine <=> 2-Amino-3-oxo-4-phosphonooxybutyrate. O-Phospho-4-hydroxy-L-threonine + NAD+ <=> 2-Amino-3-oxo-4-phosphonooxybutyrate + NADH + H+ (R05681, EC 1.1.1.262). Catalysed by 4-hydroxythreonine-4-phosphate dehydrogenase: pdxA (GDI0217), pdxA (GDI0958), pdxA (GDI1333).
(5) 2-Amino-3-oxo-4-phosphonooxybutyrate <=> 3-Amino-2-oxopropyl phosphate. 2-Amino-3-oxo-4-phosphonooxybutyrate <=> 3-Amino-2-oxopropyl phosphate + CO2 (R07406, EC 1.1.1.262). Catalysed by 4-hydroxythreonine-4-phosphate dehydrogenase: pdxA.
(6) 3-Amino-2-oxopropyl phosphate <=> Pyridoxine phosphate. 3-Amino-2-oxopropyl phosphate + 1-Deoxy-D-xylulose 5-phosphate <=> Pyridoxine phosphate + Orthophosphate + 2 H2O (R05838, EC 2.6.99.2). Catalysed by pyridoxine 5-phosphate synthase: pdxJ (GDI1334).
(7) Pyridoxine phosphate <=> Pyridoxal phosphate. Pyridoxine phosphate + Oxygen <=> Hydrogen peroxide + Pyridoxal phosphate (R00278, EC 1.4.3.5). Catalysed by pyridoxamine 5'-phosphate oxidase: pdxH (GDI3232).

## Reaction sequence 61 (genes listed for only part of it)
(1) D-Glucose 1-phosphate <=> ADP-glucose. Reaction R00948. No gene is listed for this step.
(2) ADP-glucose <=> Amylose. ADP-glucose + Amylose <=> ADP + Amylose (R02421, EC 2.4.1.21). Catalysed by starch synthase: glgA (GDI0543).
(3) Amylose <=> Starch (R02110, EC 2.4.1.18). Catalysed by 1,4-alpha-glucan branching enzyme: glgB (GDI0544).
(4) Starch <=> Maltodextrin. Starch + n H2O <=> (n+1) Maltodextrin (R11261, EC 3.2.1.68). Catalysed by isoamylase: glgX (GDI0545).
(5) Maltodextrin <=> 1-alpha-D-[(1->4)-alpha-D-Glucosyl](n-1)-alpha-D-glucopyranoside (R01824, EC 5.4.99.15). Catalysed by (1->4)-alpha-D-glucan 1-alpha-D-glucosylmutase: treY (GDI0548).
(6) 1-alpha-D-[(1->4)-alpha-D-Glucosyl](n-1)-alpha-D-glucopyranoside <=> alpha,alpha-Trehalose. 1-alpha-D-[(1->4)-alpha-D-Glucosyl](n-1)-alpha-D-glucopyranoside + H2O <=> alpha,alpha-Trehalose + Maltodextrin (R11256, EC 3.2.1.141). Catalysed by maltooligosyltrehalose trehalohydrolase: treZ (GDI0546).

## Reaction sequence 62 (genes listed for only part of it)
(1) UDP <=> dUDP. Reaction R02018 (GDI0910, nrdA, nrdB), as in step 7 of reaction sequence 10.
(2) dUDP <=> dUTP. Reaction R02331 (ndk), as in step 8 of reaction sequence 10.
(3) dUTP <=> dUMP. Reaction R02100. No gene is listed for this step.
(4) dUMP <=> dTMP. 5,10-Methylenetetrahydrofolate + dUMP + NADPH + H+ <=> Tetrahydrofolate + dTMP + NADP+ (R06613, EC 2.1.1.148). Catalysed by thymidylate synthase (FAD): thyX (GDI0868).
(5) dTMP <=> dTDP. ATP + dTMP <=> ADP + dTDP (R02094, EC 2.7.4.9). Catalysed by dTMP kinase: GDI1798.
(6) dTDP <=> dTTP. ATP + dTDP <=> ADP + dTTP (R02093, EC 2.7.4.6). Catalysed by nucleoside-diphosphate kinase: ndk.

## Reaction sequence 63 (genes listed for only part of it)
(1) Oxaloacetate + Propanoyl-CoA <=> 2-Methylcitrate. Reaction R00931. No gene is listed for this step.
(2) 2-Methylcitrate <=> 2-Methyl-trans-aconitate. Reaction R11263. No gene is listed for this step.
(3) 2-Methyl-trans-aconitate <=> (Z)-But-2-ene-1,2,3-tricarboxylate. Reaction R11264. No gene is listed for this step.
(4) (Z)-But-2-ene-1,2,3-tricarboxylate <=> (2S,3R)-3-Hydroxybutane-1,2,3-tricarboxylate. (2S,3R)-3-Hydroxybutane-1,2,3-tricarboxylate <=> (Z)-But-2-ene-1,2,3-tricarboxylate + H2O (R04425, EC 4.2.1.99). Catalysed by aconitate hydratase A / 2-methylisocitrate dehydratase: acnA.
(5) (2S,3R)-3-Hydroxybutane-1,2,3-tricarboxylate <=> Succinate. (2S,3R)-3-Hydroxybutane-1,2,3-tricarboxylate <=> Pyruvate + Succinate (R00409, EC 4.1.3.30). Catalysed by isocitrate/methylisocitrate lyase: aceA.
(6) Succinate <=> Fumarate. Reaction R02164 (sdhA, sdhB, sdhC, sdhD), as in step 8 of reaction sequence 2.
(7) Fumarate <=> (S)-Malate. Reaction R01082 (fumA, fumC), as in step 9 of reaction sequence 2.
(8) (S)-Malate <=> Oxaloacetate. Reaction R00361 (mqo), as in step 10 of reaction sequence 2.

## Reaction sequence 64 (genes listed for only part of it)
(1) L-Valine <=> 3-Methyl-2-oxobutanoic acid. Reaction R01214 (ilvE), as in step 5 of reaction sequence 4.
(2) 3-Methyl-2-oxobutanoic acid <=> 2-Dehydropantoate. 5,10-Methylenetetrahydrofolate + 3-Methyl-2-oxobutanoic acid + H2O <=> Tetrahydrofolate + 2-Dehydropantoate (R01226, EC 2.1.2.11). Catalysed by 3-methyl-2-oxobutanoate hydroxymethyltransferase: panB (GDI3788).
(3) 2-Dehydropantoate <=> (R)-Pantoate. (R)-Pantoate + NADP+ <=> 2-Dehydropantoate + NADPH + H+ (R02472, EC 1.1.1.169). Catalysed by 2-dehydropantoate 2-reductase: GDI0989, apbA (GDI1009).
(4) New starting compound: L-Aspartate <=> beta-Alanine. Reaction R00489. No gene is listed for this step.
(5) (R)-Pantoate + beta-Alanine <=> Pantothenate. ATP + (R)-Pantoate + beta-Alanine <=> AMP + Diphosphate + Pantothenate (R02473, EC 6.3.2.1). Catalysed by pantoate--beta-alanine ligase: panC (GDI0181).

## Reaction sequence 65
(1) Sulfate <=> Adenylyl sulfate. ATP + Sulfate <=> Diphosphate + Adenylyl sulfate (R00529, EC 2.7.7.4). Catalysed by bifunctional enzyme CysN/CysC: GDI3237; sulfate adenylyltransferase subunit 2: cysD (GDI3236).
(2) Adenylyl sulfate <=> 3'-Phosphoadenylyl sulfate. ATP + Adenylyl sulfate <=> ADP + 3'-Phosphoadenylyl sulfate (R00509, EC 2.7.1.25). Catalysed by bifunctional enzyme CysN/CysC: GDI3237.
(3) 3'-Phosphoadenylyl sulfate <=> Sulfite. Thioredoxin + 3'-Phosphoadenylyl sulfate <=> Thioredoxin disulfide + Sulfite + Adenosine 3',5'-bisphosphate (R02021, EC 1.8.4.8). Catalysed by phosphoadenosine phosphosulfate reductase: cysH (GDI3235).
(4) Sulfite <=> Hydrogen sulfide. Hydrogen sulfide + 3 NADP+ + 3 H2O <=> Sulfite + 3 NADPH + 3 H+ (R00858, EC 1.8.1.2). Catalysed by sulfite reductase (NADPH) hemoprotein beta-component: sir2 (GDI3239).

## Reaction sequence 66 (genes listed for only part of it)
(1) Xanthine <=> Urate. Reaction R02103 (xdhA, xdhB), as in step 7 of reaction sequence 19.
(2) Urate <=> 5-Hydroxyisourate. Urate + NADH + H+ + Oxygen <=> 5-Hydroxyisourate + NAD+ + H2O (R09514, EC 1.14.13.113). Catalysed by FAD-dependent urate hydroxylase: GDI1999.
(3) 5-Hydroxyisourate <=> 5-Hydroxy-2-oxo-4-ureido-2,5-dihydro-1H-imidazole-5-carboxylate. Reaction R06601. No gene is listed for this step.
(4) 5-Hydroxy-2-oxo-4-ureido-2,5-dihydro-1H-imidazole-5-carboxylate <=> (S)-Allantoin. 5-Hydroxy-2-oxo-4-ureido-2,5-dihydro-1H-imidazole-5-carboxylate <=> (S)-Allantoin + CO2 (R06604, EC 4.1.1.97). Catalysed by 2-oxo-4-hydroxy-4-carboxy-5-ureidoimidazoline decarboxylase: GDI1992.
(5) (S)-Allantoin <=> Allantoate. (S)-Allantoin + H2O <=> Allantoate (R02425, EC 3.5.2.5). Catalysed by allantoinase: GDI1993.
(6) Allantoate <=> Urea. Reaction R02422. No gene is listed for this step.

## Reaction sequence 67
(1) Chorismate <=> Prephenate (R01715, EC 5.4.99.5). Catalysed by chorismate mutase: GDI1832.
(2) Prephenate <=> Phenylpyruvate. Prephenate <=> Phenylpyruvate + H2O + CO2 (R01373, EC 4.2.1.51). Catalysed by prephenate dehydratase: pheA (GDI1878).
(3) Phenylpyruvate <=> L-Phenylalanine. L-Phenylalanine + 2-Oxoglutarate <=> Phenylpyruvate + L-Glutamate (R00694, EC 2.6.1.1, 2.6.1.9). Catalysed by aspartate aminotransferase: GDI3125, aatA (GDI3126); histidinol-phosphate aminotransferase: GDI0282.

## Reaction sequence 68 (genes listed for only part of it)
(1) L-Glutamate <=> 4-Aminobutanoate. Reaction R00261. No gene is listed for this step.
(2) 4-Aminobutanoate <=> Succinate semialdehyde. 4-Aminobutanoate + 2-Oxoglutarate <=> Succinate semialdehyde + L-Glutamate (R01648, EC 2.6.1.19). Catalysed by 4-aminobutyrate aminotransferase / (S)-3-amino-2-methylpropionate transaminase / 5-aminovalerate transaminase: puuE (GDI0277).
(3) Succinate semialdehyde <=> Succinate. Succinate semialdehyde + NAD+ + H2O <=> Succinate + NADH + H+ (R00713, EC 1.2.1.16). Catalysed by succinate-semialdehyde dehydrogenase / glutarate-semialdehyde dehydrogenase: gabD (GDI0345), gabD (GDI0418), gabD (GDI2480), gabD (GDI2698). Alternatively: Succinate semialdehyde + NADP+ + H2O <=> Succinate + NADPH + H+ (R00714, EC 1.2.1.16, 1.2.1.79). Catalysed by succinate-semialdehyde dehydrogenase / glutarate-semialdehyde dehydrogenase: gabD.

## Reaction sequence 69 (genes listed for only part of it)
(1) L-Methionine <=> S-Adenosyl-L-methionine. Reaction R00177 (metK), as in step 1 of reaction sequence 49.
(2) S-Adenosyl-L-methionine <=> S-Adenosyl-L-homocysteine. S-Adenosyl-L-methionine + DNA cytosine <=> S-Adenosyl-L-homocysteine + 5-Methylcytosine in DNA (R04858, EC 2.1.1.37). Catalysed by DNA (cytosine-5)-methyltransferase 1: GDI3575, DdeI (GDI3776).
(3) S-Adenosyl-L-homocysteine <=> L-Homocysteine. S-Adenosyl-L-homocysteine + H2O <=> Adenosine + L-Homocysteine (R00192, EC 3.13.2.1). Catalysed by adenosylhomocysteinase: ahcY (GDI1429).
(4) L-Serine + L-Homocysteine <=> L-Cystathionine. Reaction R01290. No gene is listed for this step.

## Reaction sequence 70 (genes listed for only part of it)
(1) D-Ribulose 5-phosphate <=> D-Arabinose 5-phosphate. D-Arabinose 5-phosphate <=> D-Ribulose 5-phosphate (R01530, EC 5.3.1.13). Catalysed by arabinose-5-phosphate isomerase: kdsD (GDI2115).
(2) D-Arabinose 5-phosphate <=> 3-Deoxy-D-manno-octulosonate 8-phosphate. 3-Deoxy-D-manno-octulosonate 8-phosphate + Orthophosphate <=> Phosphoenolpyruvate + D-Arabinose 5-phosphate + H2O (R03254, EC 2.5.1.55). Catalysed by 2-dehydro-3-deoxyphosphooctonate aldolase (KDO 8-P synthase): kdsA (GDI1929).
(3) 3-Deoxy-D-manno-octulosonate 8-phosphate <=> 3-Deoxy-D-manno-octulosonate. Reaction R03350. No gene is listed for this step.
(4) 3-Deoxy-D-manno-octulosonate <=> CMP-3-deoxy-D-manno-octulosonate. CTP + 3-Deoxy-D-manno-octulosonate <=> Diphosphate + CMP-3-deoxy-D-manno-octulosonate (R03351, EC 2.7.7.38). Catalysed by 3-deoxy-manno-octulosonate cytidylyltransferase (CMP-KDO synthetase): kdsB (GDI1877).

## Reaction sequence 71 (genes listed for only part of it)
(1) Sedoheptulose 7-phosphate <=> D-glycero-beta-D-manno-Heptose 7-phosphate. Reaction R05645. No gene is listed for this step.
(2) D-glycero-beta-D-manno-Heptose 7-phosphate <=> D-glycero-beta-D-manno-Heptose 1,7-bisphosphate. ATP + D-glycero-beta-D-manno-Heptose 7-phosphate <=> ADP + D-glycero-beta-D-manno-Heptose 1,7-bisphosphate (R05646, EC 2.7.1.167). Catalysed by D-beta-D-heptose 7-phosphate kinase / D-beta-D-heptose 1-phosphate adenosyltransferase: hldE (GDI1133).
(3) D-glycero-beta-D-manno-Heptose 1,7-bisphosphate <=> D-glycero-beta-D-manno-Heptose 1-phosphate. Reaction R05647. No gene is listed for this step.
(4) D-glycero-beta-D-manno-Heptose 1-phosphate <=> ADP-D-glycero-beta-D-manno-heptose. ATP + D-glycero-beta-D-manno-Heptose 1-phosphate <=> Diphosphate + ADP-D-glycero-beta-D-manno-heptose (R05644, EC 2.7.7.70). Catalysed by D-beta-D-heptose 7-phosphate kinase / D-beta-D-heptose 1-phosphate adenosyltransferase: hldE.
(5) ADP-D-glycero-beta-D-manno-heptose <=> ADP-L-glycero-beta-D-manno-heptose (R05176, EC 5.1.3.20). Catalysed by ADP-L-glycero-D-manno-heptose 6-epimerase: hldD (GDI0928).

## Reaction sequence 72 (genes listed for only part of it)
(1) Tetrahydrofolate <=> 5,10-Methylenetetrahydrofolate. 5,10-Methylenetetrahydrofolate + Glycine + H2O <=> Tetrahydrofolate + L-Serine (R00945, EC 2.1.2.1). Catalysed by glycine hydroxymethyltransferase: glyA (GDI3012).
(2) 5,10-Methylenetetrahydrofolate <=> 5,10-Methenyltetrahydrofolate. 5,10-Methylenetetrahydrofolate + NADP+ <=> 5,10-Methenyltetrahydrofolate + NADPH (R01220, EC 1.5.1.5). Catalysed by methylenetetrahydrofolate dehydrogenase (NADP+) / methenyltetrahydrofolate cyclohydrolase: folD (GDI1305).
(3) 5,10-Methenyltetrahydrofolate <=> 10-Formyltetrahydrofolate. 5,10-Methenyltetrahydrofolate + H2O <=> 10-Formyltetrahydrofolate + H+ (R01655, EC 3.5.4.9). Catalysed by methylenetetrahydrofolate dehydrogenase (NADP+) / methenyltetrahydrofolate cyclohydrolase: folD.
(4) 10-Formyltetrahydrofolate <=> Tetrahydrofolate. Reaction R00943. No gene is listed for this step.

## Reaction sequence 73
(1) Phosphoenolpyruvate <=> Oxaloacetate. Orthophosphate + Oxaloacetate <=> H2O + Phosphoenolpyruvate + CO2 (R00345, EC 4.1.1.31). Catalysed by phosphoenolpyruvate carboxylase: ppc (GDI3062).
(2) Oxaloacetate <=> L-Aspartate. L-Aspartate + 2-Oxoglutarate <=> Oxaloacetate + L-Glutamate (R00355, EC 2.6.1.1). Catalysed by aspartate aminotransferase: GDI3125, aatA.
(3) L-Aspartate <=> Oxaloacetate. Reaction R00355 (GDI3125, aatA), as in step 2 of reaction sequence 73.
(4) Oxaloacetate <=> Phosphoenolpyruvate. Reaction R00341 (pckA), as in step 1 of reaction sequence 11.

## Reaction sequence 74 (genes listed for only part of it)
(1) Pyruvate <=> (R)-2-Methylmalate. Reaction R07399. No gene is listed for this step.
(2) (R)-2-Methylmalate <=> 2-Methylmaleate. (R)-2-Methylmalate <=> 2-Methylmaleate + H2O (R03896, EC 4.2.1.35). Catalysed by 3-isopropylmalate/(R)-2-methylmalate dehydratase large subunit: leuC; 3-isopropylmalate/(R)-2-methylmalate dehydratase small subunit: leuD.
(3) 2-Methylmaleate <=> D-erythro-3-Methylmalate. 2-Methylmaleate + H2O <=> D-erythro-3-Methylmalate (R03898, EC 4.2.1.35). Catalysed by 3-isopropylmalate/(R)-2-methylmalate dehydratase large subunit: leuC; 3-isopropylmalate/(R)-2-methylmalate dehydratase small subunit: leuD.
(4) D-erythro-3-Methylmalate <=> 2-Oxobutanoate. 2-Oxobutanoate + CO2 + NADH + H+ <=> D-erythro-3-Methylmalate + NAD+ (R00994, EC 1.1.1.85). Catalysed by 3-isopropylmalate dehydrogenase: leuB.

## Reaction sequence 75 (genes listed for only part of it)
(1) 5-(2-Hydroxyethyl)-4-methylthiazole <=> 4-Methyl-5-(2-phosphooxyethyl)thiazole. Reaction R04448. No gene is listed for this step.
(2) New starting compound: 4-Amino-5-hydroxymethyl-2-methylpyrimidine <=> 4-Amino-2-methyl-5-(phosphooxymethyl)pyrimidine. ATP + 4-Amino-5-hydroxymethyl-2-methylpyrimidine <=> ADP + 4-Amino-2-methyl-5-(phosphooxymethyl)pyrimidine (R03471, EC 2.7.1.49). Catalysed by hydroxymethylpyrimidine/phosphomethylpyrimidine kinase: thiED.
(3) 4-Amino-2-methyl-5-(phosphooxymethyl)pyrimidine <=> 4-Amino-5-hydroxymethyl-2-methylpyrimidine diphosphate. Reaction R04509 (thiED), as in step 7 of reaction sequence 57.
(4) 4-Amino-5-hydroxymethyl-2-methylpyrimidine diphosphate + 4-Methyl-5-(2-phosphooxyethyl)thiazole <=> Thiamin monophosphate. 4-Amino-5-hydroxymethyl-2-methylpyrimidine diphosphate + 4-Methyl-5-(2-phosphooxyethyl)thiazole <=> Diphosphate + Thiamin monophosphate (R03223, EC 2.5.1.3). Catalysed by thiamine-phosphate pyrophosphorylase: thiE.

## Reaction sequence 76 (genes listed for only part of it)
(1) Dimethylallyl diphosphate + Isopentenyl diphosphate <=> Geranyl diphosphate. Dimethylallyl diphosphate + Isopentenyl diphosphate <=> Diphosphate + Geranyl diphosphate (R01658, EC 2.5.1.1). Catalysed by farnesyl diphosphate synthase: ispA (GDI1861).
(2) Geranyl diphosphate + Isopentenyl diphosphate <=> trans,trans-Farnesyl diphosphate. Geranyl diphosphate + Isopentenyl diphosphate <=> Diphosphate + trans,trans-Farnesyl diphosphate (R02003, EC 2.5.1.10). Catalysed by farnesyl diphosphate synthase: ispA.
(3) trans,trans-Farnesyl diphosphate + Isopentenyl diphosphate <=> Geranylgeranyl diphosphate. Reaction R02061. No gene is listed for this step.

## Reaction sequence 77 (genes listed for only part of it)
(1) Putrescine <=> N-Acetylputrescine. Reaction R01156. No gene is listed for this step.
(2) N-Acetylputrescine <=> N4-Acetylaminobutanal. N-Acetylputrescine + H2O + Oxygen <=> N4-Acetylaminobutanal + Ammonia + Hydrogen peroxide (R04025, EC 1.4.3.4). Catalysed by monoamine oxidase: GDI2456.
(3) N4-Acetylaminobutanal <=> 4-Acetamidobutanoate. N4-Acetylaminobutanal + NAD+ + H2O <=> 4-Acetamidobutanoate + NADH + H+ (R05050, EC 1.2.1.3). Catalysed by aldehyde dehydrogenase (NAD+): aldA (GDI0461), aldA (GDI0640).
(4) 4-Acetamidobutanoate <=> 4-Aminobutanoate. Reaction R01987. No gene is listed for this step.

## Reaction sequence 78 (genes listed for only part of it)
(1) D-Galactose <=> alpha-D-Galactose (R10619, EC 5.1.3.3). Catalysed by aldose 1-epimerase: galM (GDI0866), GDI2105.
(2) alpha-D-Galactose <=> alpha-D-Galactose 1-phosphate. Reaction R01092. No gene is listed for this step.
(3) alpha-D-Galactose 1-phosphate + UDP-glucose <=> UDP-alpha-D-galactose + D-Glucose 1-phosphate. Reaction R00955. No gene is listed for this step.
(4) UDP-alpha-D-galactose <=> UDP-glucose. UDP-glucose <=> UDP-alpha-D-galactose (R00291, EC 5.1.3.2). Catalysed by UDP-glucose 4-epimerase: galE (GDI0834).

## Reaction sequence 79 (genes listed for only part of it)
(1) 1,6-Anhydro-N-acetyl-beta-muramate <=> N-Acetylmuramic acid 6-phosphate. ATP + 1,6-Anhydro-N-acetyl-beta-muramate + H2O <=> ADP + N-Acetylmuramic acid 6-phosphate (R12755, EC 2.7.1.170). Catalysed by anhydro-N-acetylmuramic acid kinase: GDI2291.
(2) N-Acetylmuramic acid 6-phosphate <=> N-Acetylmuramate. Reaction R11785. No gene is listed for this step.
(3) N-Acetylmuramate <=> N-Acetylmuramic acid alpha-1-phosphate. Reaction R11024. No gene is listed for this step.
(4) N-Acetylmuramic acid alpha-1-phosphate <=> UDP-N-acetylmuramate. N-Acetylmuramic acid alpha-1-phosphate + UTP <=> UDP-N-acetylmuramate + Diphosphate (R11025, EC 2.7.7.99). Catalysed by N-acetyl-alpha-D-muramate 1-phosphate uridylyltransferase: GDI0713.

## Further reactions
* 3-Oxohexanoyl-CoA <=> Butanoyl-CoA + Acetyl-CoA. Acetyl-CoA + Butanoyl-CoA <=> CoA + 3-Oxohexanoyl-CoA (R01177, EC 2.3.1.9). Catalysed by acetyl-CoA C-acetyltransferase: GDI1240.
* Crotonoyl-CoA <=> (S)-3-Hydroxybutanoyl-CoA. (S)-3-Hydroxybutanoyl-CoA <=> Crotonoyl-CoA + H2O (R03026, EC 4.2.1.150). Catalysed by short-chain-enoyl-CoA hydratase: paaF (GDI0320).
* Acetoacetyl-CoA <=> Acetyl-CoA. 2 Acetyl-CoA <=> CoA + Acetoacetyl-CoA (R00238, EC 2.3.1.9). Catalysed by acetyl-CoA C-acetyltransferase: GDI1240.
* 3-Oxopropanoate <=> 3-Hydroxypropanoate. 3-Hydroxypropanoate + NADP+ <=> 3-Oxopropanoate + NADPH + H+ (R09289, EC 1.1.1.-). Catalysed by 3-hydroxypropanoate dehydrogenase: rutE (GDI1393); 3-hydroxy acid dehydrogenase / malonic semialdehyde reductase: ydfG (GDI3485).
* Propenoyl-CoA <=> Propanoyl-CoA. Propanoyl-CoA + NADP+ <=> Propenoyl-CoA + NADPH + H+ (R00919, EC 1.3.1.-). Catalysed by acrylyl-CoA reductase (NADPH): GDI0159, GDI2482.
* 2-Hydroxymuconate <=> gamma-Oxalocrotonate (R03966, EC 5.3.2.6). Catalysed by 4-oxalocrotonate tautomerase: GDI0657.
* 2-Hydroxy-2,4-pentadienoate <=> 4-Hydroxy-2-oxopentanoate. 2-Hydroxy-2,4-pentadienoate + H2O <=> 4-Hydroxy-2-oxopentanoate (R02601, EC 4.2.1.80). Catalysed by 2-keto-4-pentenoate hydratase: mhpD (GDI2732).
* 2-Hydroxy-5-methyl-cis,cis-muconate <=> 2-Oxo-5-methyl-cis-muconate (R05389, EC 5.3.2.6). Catalysed by 4-oxalocrotonate tautomerase: GDI0657.
* 2-Oxoglutarate + Acetyl-CoA <=> (R)-2-Hydroxybutane-1,2,4-tricarboxylate. Acetyl-CoA + H2O + 2-Oxoglutarate <=> (R)-2-Hydroxybutane-1,2,4-tricarboxylate + CoA (R00271, EC 2.3.3.14). Catalysed by homocitrate synthase NifV: nifV (GDI0449).
* Acetoacetyl-CoA <=> (R)-3-Hydroxybutanoyl-CoA. (R)-3-Hydroxybutanoyl-CoA + NADP+ <=> Acetoacetyl-CoA + NADPH + H+ (R01977, EC 1.1.1.36). Catalysed by acetoacetyl-CoA reductase: GDI3305.
* 2-Oxoglutarate <=> L-Glutamate. L-Glutamate + NADP+ + H2O <=> 2-Oxoglutarate + Ammonia + NADPH + H+ (R00248, EC 1.4.1.13). Catalysed by glutamate synthase (NADPH) large chain: gltB (GDI2111); glutamate synthase (NADPH) small chain: gltD (GDI2112).
* Geranylgeranyl diphosphate <=> Prephytoene diphosphate. 2 Geranylgeranyl diphosphate <=> Diphosphate + Prephytoene diphosphate (R02065, EC 2.5.1.32). Catalysed by 15-cis-phytoene synthase: GDI2167.
* Prephytoene diphosphate <=> 15-cis-Phytoene. Prephytoene diphosphate <=> Diphosphate + 15-cis-Phytoene (R04218, EC 2.5.1.32). Catalysed by 15-cis-phytoene synthase: GDI2167.
* Phosphoenolpyruvate <=> Pyruvate. ATP + Pyruvate <=> ADP + Phosphoenolpyruvate (R00200, EC 2.7.1.40). Catalysed by pyruvate kinase: pykA (GDI1290).
* 5-Aminopentanoate <=> 5-Oxopentanoate. 5-Aminopentanoate + 2-Oxoglutarate <=> 5-Oxopentanoate + L-Glutamate (R02274, EC 2.6.1.48). Catalysed by 4-aminobutyrate aminotransferase / (S)-3-amino-2-methylpropionate transaminase / 5-aminovalerate transaminase: puuE.
* 5-Oxopentanoate <=> Glutarate. 5-Oxopentanoate + NAD+ + H2O <=> Glutarate + NADH + H+ (R02401, EC 1.2.1.20). Catalysed by succinate-semialdehyde dehydrogenase / glutarate-semialdehyde dehydrogenase: gabD.
* L-2-Aminoadipate 6-semialdehyde <=> L-2-Aminoadipate (R13037). Catalysed by L-aminoadipate-semialdehyde dehydrogenase: GDI0816.
* Hydrogenobyrinate a,c diamide <=> Cob(II)yrinate a,c diamide. Hydrogenobyrinate a,c diamide + Cobalt ion + ATP + H2O <=> Cob(II)yrinate a,c diamide + Orthophosphate + ADP + H+ (R05227, EC 6.6.1.2). Catalysed by cobaltochelatase CobS: cobS (GDI1893); cobaltochelatase CobT: cobT (GDI1892).
* Hydroxypyruvate <=> D-Glycerate. D-Glycerate + NAD+ <=> Hydroxypyruvate + NADH + H+ (R01388, EC 1.1.1.81). Catalysed by glyoxylate/hydroxypyruvate reductase: GDI0416, GDI1473.
* D-Glycerate <=> 2-Phospho-D-glycerate. D-Glycerate + ATP <=> 2-Phospho-D-glycerate + ADP (R08572, EC 2.7.1.165). Catalysed by glycerate 2-kinase: glxK (GDI0625).
* 2-Phosphoglycolate <=> Glycolate. 2-Phosphoglycolate + H2O <=> Glycolate + Orthophosphate (R01334, EC 3.1.3.18). Catalysed by phosphoglycolate phosphatase: gpH (GDI1776), GDI1986.
* Glycolate + Oxygen <=> Glyoxylate + Hydrogen peroxide (R00475, EC 1.1.3.15). Catalysed by glycolate dehydrogenase FAD-linked subunit: glcD (GDI0744); glycolate dehydrogenase FAD-binding subunit: glcE (GDI0745); glycolate dehydrogenase iron-sulfur subunit: glcF (GDI0746).

This pathway is Metabolic pathways - Gluconacetobacter diazotrophicus PA1 5 (Brazil).
KEGG pathway gdi01100
